AGORA2 Escherichia coli P0299438 6: NAD metabolism
Organism: Escherichia coli P0299438 6
18 reactions and 16 genes.

reaction | equation | compartment | EC | gene rule | PMID
ASPO1: L-aspartate oxidase | L-aspartate + H2O + O2 -> Hydrogen peroxide + Ammonium + Oxaloacetate | cytosol | 1.4.3.16 | ECP02994386_RS14305 | -
ASPO5: L-aspartate oxidase | L-aspartate + Fumarate -> H+ + Iminoaspartate + Succinate | cytosol | 1.4.3.16 | - | -
QULNS: quinolinate synthase | Dihydroxyacetone phosphate + Iminoaspartate -> 2 H2O + phosphate + quinolinate(2-) | cytosol | 4.1.99.- | 1116041.3.744.peg | -
NNDPR: Nicotinate-Nucleotide Diphosphorylase (Carboxylating) | 2 H+ + 5-Phospho-alpha-D-ribose 1-diphosphate + quinolinate(2-) -> CO2 + Nicotinate D-ribonucleotide + Diphosphate | cytosol | 2.4.2.19 | 1116041.3.106.peg | -
NNATr: Nicotinate-Nucleotide Adenylyltransferase | ATP + H+ + Nicotinate D-ribonucleotide -> Deamino-NAD+ + Diphosphate | cytosol | 2.7.7.1, 2.7.7.18 | 1116041.3.646_4.peg | -
NADS1: NAD synthase (nh3) | ATP + Deamino-NAD+ + Ammonium -> AMP + H+ + NAD+ + Diphosphate | cytosol | 6.3.1.5, 6.3.5.1 | 1116041.3.1837.peg | -
NNDMBRT: Nicotinate-nucleotide dimethylbenzimidazole phosphoribosyltransferase | 5,6-Dimethylbenzimidazole + Nicotinate D-ribonucleotide -> N1-(5-Phospho-alpha-D-ribosyl)-5,6-dimethylbenzimidazole + H+ + Nicotinate | cytosol | 2.4.2.21 | ECP02994386_RS11025 | -
NAPRT: NAPRTase | H+ + Nicotinate + 5-Phospho-alpha-D-ribose 1-diphosphate -> Nicotinate D-ribonucleotide + Diphosphate | cytosol | 2.4.2.11 | ECP02994386_RS05320 | -
NT5C: Nicotinate D-Ribonucleotide Phosphohydrolase | H2O + Nicotinate D-ribonucleotide -> Nicotinate D-ribonucleoside + phosphate | cytosol | 3.1.3.-, 3.1.3.5 | ECP02994386_RS02560 | -
NP1_r: nucleotide phosphatase | H+ + Nicotinate + alpha-D-Ribose 1-phosphate <-> Nicotinate D-ribonucleoside + phosphate | cytosol | 2.4.2.1 | ECP02994386_RS24830 | -
ASPO6: L-aspartate oxidase | L-aspartate + O2 -> Hydrogen peroxide + H+ + Iminoaspartate | cytosol | 1.4.3.16 | 1116041.3.2767.peg | -
NADK: NAD Kinase | ATP + NAD+ -> ADP + H+ + NADP+ | cytosol | 2.7.1.23 | ECP02994386_RS14515 | -
NADK2: NAD kinase (dTTP) | dTTP + NAD+ -> dTDP + H+ + NADP+ | cytosol | 2.7.1.23 | ECP02994386_RS14515 | -
NMNAT: nicotinamide-nucleotide adenylyltransferase | ATP + H+ + NMN -> NAD+ + Diphosphate | cytosol | 2.7.7.1, 2.7.7.18 | ECP02994386_RS24860 | -
NMNPH: NMN phosphatase | ADP + H+ + NMN -> ATP + N-Ribosylnicotinamide | cytosol | 3.1.3.2 | ECP02994386_RS24860 | -
PNP: Purine-Nucleoside Phosphorylase | phosphate + N-Ribosylnicotinamide <-> H+ + Nicotinamide + alpha-D-Ribose 1-phosphate | cytosol | 2.4.2.-, 2.4.2.1 | ECP02994386_RS24830 | -
NNAM: nicotinamidase | H2O + Nicotinamide -> Nicotinate + Ammonium | cytosol | 3.5.1.19 | ECP02994386_RS09705 | -
THD1: NAD(P) transhydrogenase (B-specific) | NAD+ + NADPH <-> NADH + NADP+ | cytosol | 1.6.1.1 | ECP02994386_RS22190 or ECP02994386_RS08820 or ECP02994386_RS08815 | -

Genes: ECP02994386_RS14305, 1116041.3.2767.peg, ECP02994386_RS14515, 1116041.3.1837.peg, ECP02994386_RS05320, ECP02994386_RS24860, ECP02994386_RS09705, 1116041.3.646_4.peg, ECP02994386_RS11025, 1116041.3.106.peg, ECP02994386_RS24830, ECP02994386_RS02560, 1116041.3.744.peg, ECP02994386_RS22190, ECP02994386_RS08820, ECP02994386_RS08815